Cardiolipin Biosynthesis CL(22:6(4Z,7Z,10Z,13Z,16Z,19Z)/18:2(9Z,12Z)/20:3(11Z,14Z,17Z)/18:2(9Z,12Z)) (SMP0243701)

Organism: Homo sapiens
Category: Metabolite Pathway / Metabolic

Description
Cardiolipin (CL) is an important component of the inner mitochondrial membrane where it constitutes about 20% of the total lipid composition. It is essential for the optimal function of numerous enzymes that are involved in mitochondrial energy metabolism (Wikipedia). Cardiolipin biosynthesis occurs mainly in the mitochondria, but there also exists an alternative synthesis route for CDP-diacylglycerol that takes place in the endoplasmic reticulum. This second route may supplement this pathway. All membrane-localized enzymes are coloured dark green in the image. First, dihydroxyacetone phosphate (or glycerone phosphate) from glycolysis is used by the cytosolic enzyme glycerol-3-phosphate dehydrogenase [NAD(+)] to synthesize sn-glycerol 3-phosphate. Second, the mitochondrial outer membrane enzyme glycerol-3-phosphate acyltransferase esterifies an acyl-group to the sn-1 position of sn-glycerol 3-phosphate to form 1-acyl-sn-glycerol 3-phosphate (lysophosphatidic acid or LPA). Third, the enzyme 1-acyl-sn-glycerol-3-phosphate acyltransferase converts LPA into phosphatidic acid (PA or 1,2-diacyl-sn-glycerol 3-phosphate) by esterifying an acyl-group to the sn-2 position of the glycerol backbone. PA is then transferred to the inner mitochondrial membrane to continue cardiolipin synthesis. Fourth, magnesium-dependent phosphatidate cytidylyltransferase catalyzes the conversion of PA into CDP-diacylglycerol. Fifth, CDP-diacylglycerol--glycerol-3-phosphate 3-phosphatidyltransferase synthesizes phosphatidylglycerophosphate (PGP). Sixth, phosphatidylglycerophosphatase and protein-tyrosine phosphatase dephosphorylates PGP to form phosphatidylglycerol (PG). Last, cardiolipin synthase catalyzes the synthesis of cardiolipin by transferring a phosphatidyl group from a second CDP-diacylglycerol to PG. It requires a divalent metal cation cofactor.

Reactions among these elements
1. Dihydroxyacetone phosphate + NADH => Glycerol 3-phosphate + NAD; catalyst: Glycerol-3-phosphate dehydrogenase [NAD(+)], cytoplasmic (GPD1)
2. Docosahexaenoyl-CoA + Glycerol 3-phosphate => Coenzyme A + LysoPA(22:6(4Z,7Z,10Z,13Z,16Z,19Z)/0:0); catalyst: Glycerol-3-phosphate acyltransferase (GPAM)
3. LysoPA(22:6(4Z,7Z,10Z,13Z,16Z,19Z)/0:0) + Linoleoyl-CoA => PA(22:6(4Z,7Z,10Z,13Z,16Z,19Z)/18:2(9Z,12Z)) + Coenzyme A; catalyst: 1-Acyl-sn-glycerol-3-phosphate acyltransferase epsilon (AGPAT5)
4. Cytidine triphosphate + PA(22:6(4Z,7Z,10Z,13Z,16Z,19Z)/18:2(9Z,12Z)) => Pyrophosphate + CDP-DG(22:6(4Z,7Z,10Z,13Z,16Z,19Z)/18:2(9Z,12Z)); catalyst: Phosphatidate cytidylyltransferase 2 (CDS2)
5. CDP-DG(22:6(4Z,7Z,10Z,13Z,16Z,19Z)/18:2(9Z,12Z)) + Glycerol 3-phosphate => PGP(22:6(4Z,7Z,10Z,13Z,16Z,19Z)/18:2(9Z,12Z)) + Cytidine monophosphate; catalyst: CDP-diacylglycerol--glycerol-3-phosphate 3-phosphatidyltransferase, mitochondrial (PGS1)

Proteins
Glycerol-3-phosphate dehydrogenase [NAD(+)], cytoplasmic (GPD1, P21695); 1-Acyl-sn-glycerol-3-phosphate acyltransferase epsilon (AGPAT5, Q9NUQ2); Phosphatidate cytidylyltransferase 2 (CDS2, O95674); CDP-diacylglycerol--glycerol-3-phosphate 3-phosphatidyltransferase, mitochondrial (PGS1, Q32NB8); Phosphatidylglycerophosphatase and protein-tyrosine phosphatase 1 (PTPMT1, Q8WUK0); Cardiolipin synthase (CRLS1, Q9UJA2); Glycerol-3-phosphate acyltransferase

Genes in the diagram
GPAM

Metabolites
CDP-DG(22:6(4Z,7Z,10Z,13Z,16Z,19Z)/18:2(9Z,12Z)); Coenzyme A; Cytidine monophosphate; Cytidine triphosphate; Dihydroxyacetone phosphate; Docosahexaenoyl-CoA; Glycerol 3-phosphate; Hydrogen Ion; Linoleoyl-CoA; LysoPA(22:6(4Z,7Z,10Z,13Z,16Z,19Z)/0:0); NAD; NADH; PA(22:6(4Z,7Z,10Z,13Z,16Z,19Z)/18:2(9Z,12Z)); PG(16:0/16:0); PGP(22:6(4Z,7Z,10Z,13Z,16Z,19Z)/18:2(9Z,12Z)); Phosphate; Pyrophosphate; Water

References
PMID 16678169, PMID 21173190, PMID 22409430, PMID 16460752, PMID 24549054, PMID 7772607, PMID 14702039, PMID 17974005